Cysteine and methionine metabolism in Coxiella burnetii CbuK_Q154
Subsystem of 434924.5 (emmamglass/Bacterial_Pathogens_GENRE_Database), a genome-scale metabolic model of Coxiella burnetii CbuK_Q154. It holds 16 reactions and 15 genes.
The model file names no subsystems; reactions are grouped by the subsystem or pathway that their identifiers have in BiGG, VMH, KEGG or MetaCyc, so a group may be only a fragment of its pathway.
Identifiers like cbs:COXBURSA331_A1384 are KEGG genes, often of other species, which seem to stand in for this genome's matching genes.

reaction | equation | compartment | EC | gene rule | PMID
rxn04934_c: (R)-2-hydroxyacid:NAD+ oxidoreductase | (2R)-3-Sulfolactate + NAD <=> 3-Sulfopyruvate + NADH + H+ | cytosol | 1.1.1.272, 1.1.1.337 | cbs:COXBURSA331_A1384 | -
rxn33740_c: L-Cysteate:2-oxoglutarate aminotransferase | 2-Oxoglutarate + L-Cysteate <=> L-Glutamate + 3-Sulfopyruvate | cytosol | 2.6.1.1 | cbd:CBUD_1545 | -
rxn33295_c: 3-Sulfino-L-Alanine:2-Oxoglutarate Aminotransferase | 2-Oxoglutarate + 3-Sulfinoalanine <=> 3-Sulfinopyruvate + L-Glutamate | cytosol | 2.6.1.1 | cbd:CBUD_1545 | -
rxn34671_c: CGT | L-Glutamate + Mercaptopyruvate <=> 2-Oxoglutarate + L-Cysteine | cytosol | 2.6.1.1, 2.6.1.3 | cbd:CBUD_1545 | -
rxn33352_c: L-Cysteine Hydrogen-Sulfide-Lyase (Deaminating; Pyruvate-Forming) | L-Cysteine + H2O => H2S + NH3 + Pyruvate + H+ | cytosol | 4.1.99.1, 4.4.1.1, 4.4.1.28 | cbc:CbuK_2076 | -
rxn01735_c: L-Cystine L-Cysteine-Lyase (Deaminating) | L-Cystine + H2O <=> Thiocysteine + NH3 + Pyruvate | cytosol | 4.4.1.1, 4.4.1.8 | cbc:CbuK_2076 | -
rxn02229_c: 3-Mercaptopyruvate:cyanide sulfurtransferase | Mercaptopyruvate + Sulfite <=> Pyruvate + H2S2O3 | cytosol | 2.8.1.2 | frx:F7310_00590 | -
rxn32343_c: Cysteine Synthase | H2S + O-Acetyl-L-serine => Acetate + L-Cysteine | cytosol | 2.5.1.47, 2.5.1.65 | cbc:CbuK_2075 or salo:EF888_15515 | -
rxn27109_c: Serine Acetyltransferase | Acetyl-CoA + L-Serine <=> O-Acetyl-L-serine + CoA | cytosol | 2.3.1.30 | psyn:E9099_01255 | -
rxn00426_c: L-Serine hydro-lyase (deaminating) | L-Serine <=> Dehydroalanine + H2O | cytosol | 4.3.1.17 | cbc:CbuK_0384 | -
rxn30634_c: Beta-cystathionase | (2R)-2-azaniumyl-4-{[(2R)-2-azaniumyl-2-carboxylatoethyl]sulfanyl}butanoate + H2O => NH3 + Pyruvate + Homocysteine | cytosol | 4.4.1.8 | cbc:CbuK_2076 | -
rxn33400_c: ADENOSYLHOMOCYSTEINASE-RXN | H2O + S-Adenosyl-homocysteine <=> Homocysteine + Adenosine | cytosol | 3.3.1.1 | sld:T261_7013 or cbc:CbuK_2083 | -
rxn35345_c: 5-Methyltetrahydrofolate:L-homocysteine S-methyltransferase | Homocysteine + 5-Methyltetrahydrofolate <=> L-Methionine + Tetrahydrofolate | cytosol | 2.1.1.13 | daa:AKL17_2636 | -
rxn28979_c: Methionine Adenosyltransferase | H2O + ATP + L-Methionine => Phosphate + PPi + S-Adenosyl-L-methionine + H+ | cytosol | 2.5.1.6 | cbc:CbuK_2082 | -
rxn35283_c: DNA (cytosine-5-)-methyltransferase | DNA cytosine + S-Adenosyl-L-methionine <=> DNA 5-methylcytosine + S-Adenosyl-homocysteine + H+ | cytosol | 2.1.1.37 | dsw:QR90_05065 or ank:AnaeK_3948 | -
rxn35284_c: 5-Methyltetrahydropteroyltriglutamate---Homocysteine S-Methyltransferase | Homocysteine + 5-Methyltetrahydropteroyltri-L-glutamate => L-Methionine + Tetrahydropteroyltri-L-glutamate | cytosol | 2.1.1.14 | cbc:CbuK_2095 | -